# Cardiolipin Biosynthesis CL(a-13:0/i-22:0/i-19:0/i-20:0) (SMP0048724, PW049632)

Organism: Homo sapiens
Category: Disease

## Description
Cardiolipin (CL) is an important component of the inner mitochondrial membrane where it constitutes about 20% of the total lipid composition. It is essential for the optimal function of numerous enzymes that are involved in mitochondrial energy metabolism. (Wikipedia) Cardiolipin biosynthesis occurs mainly in the mitochondria, but there also exists an alternative synthesis route for CDP-diacylglycerol that takes place in the endoplasmic reticulum. This second route may supplement this pathway. All membrane-localized enzymes are coloured dark green in the image. First, dihydroxyacetone phosphate (or glycerone phosphate) from glycolysis is used by the cytosolic enzyme glycerol-3-phosphate dehydrogenase [NAD(+)] to synthesize sn-glycerol 3-phosphate. Second, the mitochondrial outer membrane enzyme glycerol-3-phosphate acyltransferase esterifies an acyl-group to the sn-1 position of sn-glycerol 3-phosphate to form 1-acyl-sn-glycerol 3-phosphate (lysophosphatidic acid or LPA). Third, the enzyme 1-acyl-sn-glycerol-3-phosphate acyltransferase converts LPA into phosphatidic acid (PA or 1,2-diacyl-sn-glycerol 3-phosphate) by esterifying an acyl-group to the sn-2 position of the glycerol backbone. PA is then transferred to the inner mitochondrial membrane to continue cardiolipin synthesis. Fourth, magnesium-dependent phosphatidate cytidylyltransferase catalyzes the conversion of PA into CDP-diacylglycerol. Fifth, CDP-diacylglycerol--glycerol-3-phosphate 3-phosphatidyltransferase synthesizes phosphatidylglycerophosphate (PGP). Sixth, phosphatidylglycerophosphatase and protein-tyrosine phosphatase dephosphorylates PGP to form phosphatidylglycerol (PG). Last, cardiolipin synthase catalyzes the synthesis of cardiolipin by transferring a phosphatidyl group from a second CDP-diacylglycerol to PG. It requires a divalent metal cation cofactor. Newly synthesized cardiolipins undergo remodeling, a process carried out by the enzyme tafazzin. A mutated tafazzin gene disrupts this post-synthetic remodeling and causes Barth syndrome (BTHS), an X-linked human disease (PMID: 16973164). BTHS patients seem to lack acyl specificity and consequently, many potential cardiolipin species can exist (PMID: 16226238).

## Steps
1. NADH + Dihydroxyacetone phosphate + Hydrogen Ion => NAD + Glycerol 3-phosphate; catalyst: Glycerol-3-phosphate dehydrogenase [NAD(+)], cytoplasmic (GPD1)
2. Anteisotridecanoyl-CoA + Glycerol 3-phosphate => Coenzyme A + LPA(a-13:0/0:0); catalyst: Glycerol-3-phosphate acyltransferase 1, mitochondrial (GPAM)
3. LPA(a-13:0/0:0) + Isodocosanoyl-CoA => Coenzyme A + PA(a-13:0/i-22:0); catalyst: 1-acyl-sn-glycerol-3-phosphate acyltransferase epsilon (AGPAT5)
4. Cytidine triphosphate + PA(a-13:0/i-22:0) => CDP-DG(a-13:0/i-22:0) + Pyrophosphate; catalyst: Phosphatidate cytidylyltransferase 2 (CDS2); EC 2.7.7.41
5. CDP-DG(a-13:0/i-22:0) + Glycerol 3-phosphate => PGP(a-13:0/i-22:0) + Cytidine monophosphate; catalyst: CDP-diacylglycerol--glycerol-3-phosphate 3-phosphatidyltransferase, mitochondrial (PGS1); EC 2.7.8.5
6. PGP(a-13:0/i-22:0) + Water => PG(a-13:0/i-22:0) + Phosphate; catalyst: Phosphatidylglycerophosphatase and protein-tyrosine phosphatase 1 (PTPMT1)
7. PG(a-13:0/i-22:0) + CDP-DG(i-19:0/i-20:0) => Cytidine monophosphate + CL(a-13:0/i-22:0/i-19:0/i-20:0); catalyst: Cardiolipin synthase (CRLS1)

## Linked pathways
Glycolysis via Dihydroxyacetone phosphate

## Proteins
Phosphatidate cytidylyltransferase 2 (CDS2, O95674); Cardiolipin synthase (CRLS1, Q9UJA2); CDP-diacylglycerol--glycerol-3-phosphate 3-phosphatidyltransferase, mitochondrial (PGS1, Q32NB8); Glycerol-3-phosphate acyltransferase 1, mitochondrial (GPAM, Q9HCL2); Glycerol-3-phosphate dehydrogenase [NAD(+)], cytoplasmic (GPD1, P21695); Phosphatidylglycerophosphatase and protein-tyrosine phosphatase 1 (PTPMT1, Q8WUK0); 1-acyl-sn-glycerol-3-phosphate acyltransferase epsilon (AGPAT5, Q9NUQ2)

## Metabolites
Anteisotridecanoyl-CoA; CDP-DG(a-13:0/i-22:0); CDP-DG(i-19:0/i-20:0); CL(a-13:0/i-22:0/i-19:0/i-20:0); Coenzyme A; Cytidine monophosphate; Cytidine triphosphate; Dihydroxyacetone phosphate; Glycerol 3-phosphate; Hydrogen Ion; Isodocosanoyl-CoA; LPA(a-13:0/0:0); NAD; NADH; PA(a-13:0/i-22:0); PG(a-13:0/i-22:0); PGP(a-13:0/i-22:0); Phosphate; Pyrophosphate; Water

## References
PMID 16678169, PMID 21173190, PMID 22409430, PMID 18238778, PMID 16460752, PMID 24549054, PMID 7772607, PMID 14702039, PMID 17974005